SRR9275007.asm1 (Gibbons-Lab/2021_microbiome_course_data): Phosphate and sulfur
Organism: an organism or community that the file does not name
3 reactions.
The model file names no subsystems; reactions are grouped by the subsystem or pathway that their identifiers have in BiGG, VMH, KEGG or MetaCyc, so a group may be only a fragment of its pathway.

reaction | equation | compartment | EC | gene rule | PMID
FDMO3_1: FMN dependent monooxygenase  hexanesulfonate | Flavin mononucleotide reduced C17H21N4O9P + Hexanesulfonate + O2 => FMN C17H19N4O9P + H2O + H+ + Hexanal + Sulfite | cytosol | - | - | -
SULR_1: Sulfite reductase  NADPH2 | 3 H2O + Hydrogen sulfide + 3 NADP+ <=> 5 H+ + 3 NADPH + Sulfite | cytosol | 1.8.1.2 | - | -
FDMO4_1: FMN dependent monooxygenase  taurine | Flavin mononucleotide reduced C17H21N4O9P + O2 + Taurine => Aminoacetaldehyde C2H5NO + FMN C17H19N4O9P + H2O + H+ + Sulfite | cytosol | - | - | -